Nucleotide salvage pathway in Enterococcus faecalis Com7
Subsystem of AGORA2 Enterococcus faecalis Com7, a genome-scale metabolic model of Enterococcus faecalis Com7, version 2.01. It holds 4 reactions and 4 genes.

- Adenine + 5-Phospho-alpha-D-ribose 1-diphosphate -> AMP + Diphosphate in the cytosol. Adenine Phosphoribosyltransferase (EC 2.4.2.7, 2.4.2.8), encoded by WOI_RS11500.
- Guanine + 5-Phospho-alpha-D-ribose 1-diphosphate -> GMP + Diphosphate in the cytosol. Guanine Phosphoribosyltransferase (EC 2.4.2.22, 2.4.2.7, 2.4.2.8), encoded by WOI_RS04675.
- Hypoxanthine + 5-Phospho-alpha-D-ribose 1-diphosphate -> IMP + Diphosphate in the cytosol. Hypoxanthine Phosphoribosyltransferase (Hypoxanthine) (EC 2.4.2.8), encoded by WOI_RS04675.
- 5-Phospho-alpha-D-ribose 1-diphosphate + uracil -> Diphosphate + UMP in the cytosol. uracil phosphoribosyltransferase (EC 2.4.2.9), encoded by (WOI_RS14385 or WOI_RS11665) and WOI_RS11665.

Genes: WOI_RS11500, WOI_RS04675, WOI_RS14385, WOI_RS11665